One subsystem of Pseudomonas_fluorescens_SBW25_SEED_model (auz107/DS_Lab), a genome-scale metabolic model of Pseudomonas fluorescens: 34 reactions and 50 genes.
The model file names no subsystems; reactions are grouped by the subsystem or pathway that their identifiers have in BiGG, VMH, KEGG or MetaCyc, so a group may be only a fragment of its pathway.

1. L-Arginine carboxy-lyase, EC 4.1.1.19
   L-Arginine + H+ => Agmatine + CO2  (cytosol_0)
   Genes: kb|g.392.peg.6236 or kb|g.392.peg.56

2. Agmatine iminohydrolase, EC 3.5.3.12
   Agmatine + H2O => NH3 + N-Carbamoylputrescine  (cytosol_0)
   Genes: kb|g.392.peg.4093

3. Agmatine amidinohydrolase, EC 3.5.3.11
   Agmatine + H2O => Putrescine + Urea  (cytosol_0)
   Genes: kb|g.392.peg.4058

4. N2-Acetyl-L-ornithine:2-oxoglutarate aminotransferase, EC 2.6.1.11
   2-Oxoglutarate + N-Acetylornithine <=> L-Glutamate + 2-Acetamido-5-oxopentanoate  (cytosol_0)
   Genes: kb|g.392.peg.5638 or kb|g.392.peg.85

5. N2-succinyl-L-ornithine:2-oxoglutarate 5-aminotransferase, EC 2.6.1.81
   N2-Succinyl-L-ornithine + 2-Oxoglutarate <=> L-Glutamate + N-Succinyl-L-glutamate 5-semialdehyde  (cytosol_0)
   Genes: kb|g.392.peg.2378 or kb|g.392.peg.4283

6. N-succinyl-L-glutamate amidohydrolase, EC 3.5.1.96
   H2O + N-Succinyl-L-glutamate <=> L-Glutamate + Succinate  (cytosol_0)
   Genes: kb|g.392.peg.4108

7. ATP:L-glutamate 5-phosphotransferase, EC 2.7.2.11
   L-Glutamate + ATP + H+ <=> L-Glutamyl 5-phosphate + ADP  (cytosol_0)
   Genes: kb|g.392.peg.4632

8. L-Glutamate-5-semialdehyde:NADP+ 5-oxidoreductase (phosphorylationg), EC 1.2.1.41
   L-Glutamyl 5-phosphate + NADPH => L-Glutamate5-semialdehyde + NADP + Phosphate  (cytosol_0)
   Genes: kb|g.392.peg.5098

9. L-Glutamate 5-semialdehyde:NAD+ oxidoreductase, EC 1.5.1.12
   NAD + L-Glutamate5-semialdehyde + H2O => L-Glutamate + NADH + 2 H+  (cytosol_0)
   Genes: kb|g.392.peg.5468

10. L-Ornithine:2-oxo-acid aminotransferase, EC 2.6.1.13
   2-Oxoglutarate + Ornithine <=> L-Glutamate + L-Glutamate5-semialdehyde  (cytosol_0)
   Genes: kb|g.392.peg.5638

11. Acetyl-CoA:L-glutamate N-acetyltransferase, EC 2.3.1.1
   L-Glutamate + Acetyl-CoA => CoA + N-Acetyl-L-glutamate + H+  (cytosol_0)
   Genes: kb|g.392.peg.5750 or kb|g.392.peg.4404

12. N2-Acetyl-L-ornithine:L-glutamate N-acetyltransferase, EC 2.3.1.35
   L-Glutamate + N-Acetylornithine <=> N-Acetyl-L-glutamate + Ornithine  (cytosol_0)
   Genes: kb|g.392.peg.4404

13. L-Ornithine carboxy-lyase, EC 4.1.1.17
   Ornithine + H+ => Putrescine + CO2  (cytosol_0)
   Genes: kb|g.392.peg.56

14. L-Ornithine ammonia-lyase(cyclizing), EC 4.3.1.12
   Ornithine => NH3 + L-Proline + H+  (cytosol_0)
   Genes: kb|g.392.peg.5149 or kb|g.392.peg.1416 or kb|g.392.peg.2218 or kb|g.392.peg.3236

15. L-Proline:NAD+ 5-oxidoreductase, EC 1.5.1.2
   NAD + L-Proline <=> 1-Pyrroline-5-carboxylate + NADH + H+  (cytosol_0)
   Genes: kb|g.392.peg.5396

16. Proline dehydrogenase, EC 1.5.99.8
   FAD + L-Proline <=> 1-Pyrroline-5-carboxylate + FADH2  (cytosol_0)
   Genes: kb|g.392.peg.5468

17. L-Proline:NADP+ 5-oxidoreductase, EC 1.5.1.2
   NADP + L-Proline <=> 1-Pyrroline-5-carboxylate + NADPH + H+  (cytosol_0)
   Genes: kb|g.392.peg.5396

18. Carbamoyl-phosphate:L-ornithine carbamoyltransferase, EC 2.1.3.3
   Carbamoylphosphate + Ornithine => 2 H+ + Citrulline + Phosphate  (cytosol_0)
   Genes: kb|g.392.peg.4784 or kb|g.392.peg.912

19. N2-Acetyl-L-ornithine amidohydrolase, EC 3.5.1.14
   N-Acetylornithine + H2O <=> Ornithine + Acetate  (cytosol_0)
   Genes: kb|g.392.peg.5117 or kb|g.392.peg.3376 or kb|g.392.peg.3034

20. ATP:N-acetyl-L-glutamate 5-phosphotransferase, EC 2.7.2.8
   N-Acetyl-L-glutamate + ATP + H+ <=> n-acetylglutamyl-phosphate + ADP  (cytosol_0)
   Genes: kb|g.392.peg.5594

21. N-Acetyl-L-glutamate-5-semialdehyde:NADP+ 5-oxidoreductase, EC 1.2.1.38
   n-acetylglutamyl-phosphate + NADPH => NADP + 2-Acetamido-5-oxopentanoate + Phosphate  (cytosol_0)
   Genes: kb|g.392.peg.5312

22. L-glutamate 5-semialdehyde dehydratase (spontaneous)
   L-Glutamate5-semialdehyde => 1-Pyrroline-5-carboxylate + H2O + H+  (cytosol_0)
   Genes: unknown gene

23. N-succinyl-L-glutamate 5-semialdehyde:NAD+ oxidoreductase, EC 1.2.1.71
   NAD + H2O + N-Succinyl-L-glutamate 5-semialdehyde => NADH + 2 H+ + N-Succinyl-L-glutamate  (cytosol_0)
   Genes: kb|g.392.peg.4348

24. succinyl-CoA:L-arginine N2-succinyltransferase, EC 2.3.1.109
   L-Arginine + Succinyl-CoA => N2-Succinyl-L-arginine + CoA + H+  (cytosol_0)
   Genes: kb|g.392.peg.4670

25. N2-succinyl-L-arginine iminohydrolase (decarboxylating), EC 3.5.3.23
   N2-Succinyl-L-arginine + 2 H2O + 2 H+ => N2-Succinyl-L-ornithine + 2 NH3 + CO2  (cytosol_0)
   Genes: kb|g.392.peg.4381

26. 4-Guanidinobutanamide amidohydrolase, EC 3.5.1.4
   4-Guanidinobutanamide + H2O => NH3 + 4-Guanidinobutanoate  (cytosol_0)
   Genes: kb|g.392.peg.1082 or kb|g.392.peg.1413

27. 1-Pyrroline-4-hydroxy-2-carboxylate aminohydrolase (decyclizing), EC 3.5.4.22
   NH3 + 2,5-Dioxopentanoate => H2O + 1-Pyrroline-4-hydroxy-2-carboxylate + H+  (cytosol_0)
   Genes: kb|g.392.peg.2751

28. L-Arginine iminohydrolase, EC 3.5.3.6
   L-Arginine + H2O => NH3 + Citrulline  (cytosol_0)
   Genes: kb|g.392.peg.4224

29. Urea-1-carboxylate amidohydrolase, EC 3.5.1.54
   Allophanate + H2O + 3 H+ => 2 NH3 + 2 CO2  (cytosol_0)
   Genes: (kb|g.392.peg.4580 or kb|g.392.peg.875 or kb|g.392.peg.1437 or kb|g.392.peg.3143) and (kb|g.392.peg.1627 or kb|g.392.peg.3101 or kb|g.392.peg.690 or kb|g.392.peg.4405)

30. 4-Aminobutyraldehyde:NAD+ oxidoreductase, EC 1.2.1.3
   H2O + NADP + 4-Aminobutanal => NADPH + 2 H+ + GABA  (cytosol_0)
   Genes: kb|g.392.peg.5489 or kb|g.392.peg.3242 or kb|g.392.peg.840 or kb|g.392.peg.1565

31. L-Arginine amidinohydrolase, EC 3.5.3.1
   L-Arginine + H2O => Ornithine + Urea  (cytosol_0)
   Genes: kb|g.392.peg.2392 or kb|g.392.peg.528

32. trans-4-Hydroxy-L-proline 2-epimerase, EC 5.1.1.8
   trans-4-Hydroxy-L-proline <=> cis-4-Hydroxy-D-proline  (cytosol_0)
   Genes: kb|g.392.peg.2503

33. 4-aminobutanal:NAD+ 1-oxidoreductase, EC 1.2.1.3
   NAD + H2O + 4-Aminobutanal => NADH + 2 H+ + GABA  (cytosol_0)
   Genes: kb|g.392.peg.236 or kb|g.392.peg.994 or kb|g.392.peg.5489 or kb|g.392.peg.3242 or kb|g.392.peg.840 or kb|g.392.peg.1565

34. trans-4-Hydroxy-L-proline:NAD+ oxidoreductase, EC 1.5.99.8
   FAD + trans-4-Hydroxy-L-proline <=> 3-Hydroxy-L-1-pyrroline-5-carboxylate + FADH2  (cytosol_0)
   Genes: kb|g.392.peg.5468

Genes: kb|g.392.peg.4348, kb|g.392.peg.6236, kb|g.392.peg.56, kb|g.392.peg.5396, kb|g.392.peg.2378, kb|g.392.peg.4283, kb|g.392.peg.5638, kb|g.392.peg.85, kb|g.392.peg.5468, kb|g.392.peg.4670, kb|g.392.peg.1082, kb|g.392.peg.1413, kb|g.392.peg.2751, kb|g.392.peg.4108, kb|g.392.peg.4224, kb|g.392.peg.5098, kb|g.392.peg.4381, kb|g.392.peg.5149, kb|g.392.peg.1416, kb|g.392.peg.2218, kb|g.392.peg.3236, kb|g.392.peg.4632, kb|g.392.peg.4580, kb|g.392.peg.875, kb|g.392.peg.1437, kb|g.392.peg.3143, kb|g.392.peg.1627, kb|g.392.peg.3101, kb|g.392.peg.690, kb|g.392.peg.4405, kb|g.392.peg.5489, kb|g.392.peg.3242, kb|g.392.peg.840, kb|g.392.peg.1565, kb|g.392.peg.5750, kb|g.392.peg.4404, kb|g.392.peg.2392, kb|g.392.peg.528, kb|g.392.peg.5312, kb|g.392.peg.2503, kb|g.392.peg.236, kb|g.392.peg.994, kb|g.392.peg.4093, kb|g.392.peg.4784, kb|g.392.peg.912, kb|g.392.peg.5117, kb|g.392.peg.3376, kb|g.392.peg.3034, kb|g.392.peg.5594, kb|g.392.peg.4058

Subsystem: Arginine and proline metabolism